Cholesterol metabolism in Mus musculus (part 3 of 3)
Subsystem of Post-synaptic neuron GSMM (SchroederLabWSU/ecMMU1868-TPS), a genome-scale metabolic model of Mus musculus. It holds 317 reactions and 36 genes.

222. Steryl-Ester Acylhydrolase (HMR_3718_EXP_1)
   Cholesterol-Ester-Hexacosa [endoplasmic_reticulum] + Water [endoplasmic_reticulum] + 0.00290465 prot_Q3TEL5 [cytoplasm] -> Cholesterol [endoplasmic_reticulum] + Proton [endoplasmic_reticulum] + Cerotic Acid [endoplasmic_reticulum]
   Genes: Lipa

223. Acyl Coenzyme A:Cholesterol O-Acyltransferase (HMR_3659_EXP_2)
   Cholesterol [endoplasmic_reticulum] + Hexacosanoyl Coenzyme A [endoplasmic_reticulum] + 53587.4 prot_F6SMH4 [cytoplasm] -> Cholesterol-Ester-Hexacosa [endoplasmic_reticulum] + Coenzyme A [endoplasmic_reticulum]
   Genes: Soat2

224. Steryl-Ester Acylhydrolase (HMR_3718_EXP_2)
   Cholesterol-Ester-Hexacosa [endoplasmic_reticulum] + Water [endoplasmic_reticulum] + 0.00421911 prot_Q64285 [cytoplasm] -> Cholesterol [endoplasmic_reticulum] + Proton [endoplasmic_reticulum] + Cerotic Acid [endoplasmic_reticulum]
   Genes: Cel

225. Acyl Coenzyme A:Cholesterol O-Acyltransferase (HMR_3660_EXP_1)
   17Z-Hexacosenoyl Coenzyme A [endoplasmic_reticulum] + Cholesterol [endoplasmic_reticulum] + 106522 prot_Q06EZ3 [cytoplasm] -> Cholesterol-Ester-Hexecose [endoplasmic_reticulum] + Coenzyme A [endoplasmic_reticulum]
   Genes: Soat1

226. Steryl-Ester Acylhydrolase (HMR_3719_EXP_1)
   Cholesterol-Ester-Hexecose [endoplasmic_reticulum] + Water [endoplasmic_reticulum] + 0.00290465 prot_Q3TEL5 [cytoplasm] -> 17Z-Hexacosenoic Acid [endoplasmic_reticulum] + Cholesterol [endoplasmic_reticulum] + Proton [endoplasmic_reticulum]
   Genes: Lipa

227. Acyl Coenzyme A:Cholesterol O-Acyltransferase (HMR_3660_EXP_2)
   17Z-Hexacosenoyl Coenzyme A [endoplasmic_reticulum] + Cholesterol [endoplasmic_reticulum] + 53587.4 prot_F6SMH4 [cytoplasm] -> Cholesterol-Ester-Hexecose [endoplasmic_reticulum] + Coenzyme A [endoplasmic_reticulum]
   Genes: Soat2

228. Steryl-Ester Acylhydrolase (HMR_3719_EXP_2)
   Cholesterol-Ester-Hexecose [endoplasmic_reticulum] + Water [endoplasmic_reticulum] + 0.00421911 prot_Q64285 [cytoplasm] -> 17Z-Hexacosenoic Acid [endoplasmic_reticulum] + Cholesterol [endoplasmic_reticulum] + Proton [endoplasmic_reticulum]
   Genes: Cel

229. Acyl Coenzyme A:Cholesterol O-Acyltransferase (HMR_3662_EXP_1)
   Cholesterol [endoplasmic_reticulum] + 106522 prot_Q06EZ3 [cytoplasm] + Stearidonoyl Coenzyme A [endoplasmic_reticulum] -> Cholesterol-Ester-6,9,12,15-Octa [endoplasmic_reticulum] + Coenzyme A [endoplasmic_reticulum]
   Genes: Soat1

230. Steryl-Ester Acylhydrolase (HMR_3721_EXP_1)
   Cholesterol-Ester-6,9,12,15-Octa [endoplasmic_reticulum] + Water [endoplasmic_reticulum] + 0.00290465 prot_Q3TEL5 [cytoplasm] -> Cholesterol [endoplasmic_reticulum] + Proton [endoplasmic_reticulum] + Stearidonic Acid C18:4, N-3 [endoplasmic_reticulum]
   Genes: Lipa

231. Acyl Coenzyme A:Cholesterol O-Acyltransferase (HMR_3662_EXP_2)
   Cholesterol [endoplasmic_reticulum] + 53587.4 prot_F6SMH4 [cytoplasm] + Stearidonoyl Coenzyme A [endoplasmic_reticulum] -> Cholesterol-Ester-6,9,12,15-Octa [endoplasmic_reticulum] + Coenzyme A [endoplasmic_reticulum]
   Genes: Soat2

232. Steryl-Ester Acylhydrolase (HMR_3721_EXP_2)
   Cholesterol-Ester-6,9,12,15-Octa [endoplasmic_reticulum] + Water [endoplasmic_reticulum] + 0.00421911 prot_Q64285 [cytoplasm] -> Cholesterol [endoplasmic_reticulum] + Proton [endoplasmic_reticulum] + Stearidonic Acid C18:4, N-3 [endoplasmic_reticulum]
   Genes: Cel

233. Acyl Coenzyme A:Cholesterol O-Acyltransferase (HMR_3663_EXP_1)
   Cholesterol [endoplasmic_reticulum] + (8Z,11Z,14Z,17Z)-Eicosatetraenoyl Coenzyme A [endoplasmic_reticulum] + 106522 prot_Q06EZ3 [cytoplasm] -> Cholesterol-Ester-8,11,14,17-Eico [endoplasmic_reticulum] + Coenzyme A [endoplasmic_reticulum]
   Genes: Soat1

234. Steryl-Ester Acylhydrolase (HMR_3722_EXP_1)
   Cholesterol-Ester-8,11,14,17-Eico [endoplasmic_reticulum] + Water [endoplasmic_reticulum] + 0.00290465 prot_Q3TEL5 [cytoplasm] -> Cholesterol [endoplasmic_reticulum] + Omega-3-Arachidonic Acid [endoplasmic_reticulum] + Proton [endoplasmic_reticulum]
   Genes: Lipa

235. Acyl Coenzyme A:Cholesterol O-Acyltransferase (HMR_3663_EXP_2)
   Cholesterol [endoplasmic_reticulum] + (8Z,11Z,14Z,17Z)-Eicosatetraenoyl Coenzyme A [endoplasmic_reticulum] + 53587.4 prot_F6SMH4 [cytoplasm] -> Cholesterol-Ester-8,11,14,17-Eico [endoplasmic_reticulum] + Coenzyme A [endoplasmic_reticulum]
   Genes: Soat2

236. Steryl-Ester Acylhydrolase (HMR_3722_EXP_2)
   Cholesterol-Ester-8,11,14,17-Eico [endoplasmic_reticulum] + Water [endoplasmic_reticulum] + 0.00421911 prot_Q64285 [cytoplasm] -> Cholesterol [endoplasmic_reticulum] + Omega-3-Arachidonic Acid [endoplasmic_reticulum] + Proton [endoplasmic_reticulum]
   Genes: Cel

237. Acyl Coenzyme A:Cholesterol O-Acyltransferase (HMR_3664_EXP_1)
   Cholesterol [endoplasmic_reticulum] + 106522 prot_Q06EZ3 [cytoplasm] + Eicosa-5,8,11,14,17-All-Cis-Pentaenoyl Coenzyme A [endoplasmic_reticulum] -> Cholest-5-En-3Beta-Yl (5Z,8Z,11Z,14Z,17Z-Eicosapentaenoate) [endoplasmic_reticulum] + Coenzyme A [endoplasmic_reticulum]
   Genes: Soat1

238. Steryl-Ester Acylhydrolase (HMR_3723_EXP_1)
   Cholest-5-En-3Beta-Yl (5Z,8Z,11Z,14Z,17Z-Eicosapentaenoate) [endoplasmic_reticulum] + Water [endoplasmic_reticulum] + 2.57121 prot_Q3TEL5 [cytoplasm] -> Cholesterol [endoplasmic_reticulum] + Proton [endoplasmic_reticulum] + Timnodonic Acid C20:5, N-3 [endoplasmic_reticulum]
   Genes: Lipa

239. Acyl Coenzyme A:Cholesterol O-Acyltransferase (HMR_3664_EXP_2)
   Cholesterol [endoplasmic_reticulum] + 53587.4 prot_F6SMH4 [cytoplasm] + Eicosa-5,8,11,14,17-All-Cis-Pentaenoyl Coenzyme A [endoplasmic_reticulum] -> Cholest-5-En-3Beta-Yl (5Z,8Z,11Z,14Z,17Z-Eicosapentaenoate) [endoplasmic_reticulum] + Coenzyme A [endoplasmic_reticulum]
   Genes: Soat2

240. Steryl-Ester Acylhydrolase (HMR_3723_EXP_2)
   Cholest-5-En-3Beta-Yl (5Z,8Z,11Z,14Z,17Z-Eicosapentaenoate) [endoplasmic_reticulum] + Water [endoplasmic_reticulum] + 0.00421911 prot_Q64285 [cytoplasm] -> Cholesterol [endoplasmic_reticulum] + Proton [endoplasmic_reticulum] + Timnodonic Acid C20:5, N-3 [endoplasmic_reticulum]
   Genes: Cel

241. Acyl Coenzyme A:Cholesterol O-Acyltransferase (HMR_3665_EXP_1)
   Cholesterol [endoplasmic_reticulum] + Docosa-7,10,13,16,19-All-Cis-Pentaenoyl Coenzyme A [endoplasmic_reticulum] + 106522 prot_Q06EZ3 [cytoplasm] -> Cholest-5-En-3Beta-Yl (7Z,10Z,13Z,16Z,19Z-Docosapentaenoate) [endoplasmic_reticulum] + Coenzyme A [endoplasmic_reticulum]
   Genes: Soat1

242. Steryl-Ester Acylhydrolase (HMR_3724_EXP_1)
   Cholest-5-En-3Beta-Yl (7Z,10Z,13Z,16Z,19Z-Docosapentaenoate) [endoplasmic_reticulum] + Water [endoplasmic_reticulum] + 2.71434 prot_Q3TEL5 [cytoplasm] -> Cholesterol [endoplasmic_reticulum] + Docosapentaenoic Acid [endoplasmic_reticulum] + Proton [endoplasmic_reticulum]
   Genes: Lipa

243. Acyl Coenzyme A:Cholesterol O-Acyltransferase (HMR_3665_EXP_2)
   Cholesterol [endoplasmic_reticulum] + Docosa-7,10,13,16,19-All-Cis-Pentaenoyl Coenzyme A [endoplasmic_reticulum] + 53587.4 prot_F6SMH4 [cytoplasm] -> Cholest-5-En-3Beta-Yl (7Z,10Z,13Z,16Z,19Z-Docosapentaenoate) [endoplasmic_reticulum] + Coenzyme A [endoplasmic_reticulum]
   Genes: Soat2

244. Steryl-Ester Acylhydrolase (HMR_3724_EXP_2)
   Cholest-5-En-3Beta-Yl (7Z,10Z,13Z,16Z,19Z-Docosapentaenoate) [endoplasmic_reticulum] + Water [endoplasmic_reticulum] + 0.00421911 prot_Q64285 [cytoplasm] -> Cholesterol [endoplasmic_reticulum] + Docosapentaenoic Acid [endoplasmic_reticulum] + Proton [endoplasmic_reticulum]
   Genes: Cel

245. Acyl Coenzyme A:Cholesterol O-Acyltransferase (HMR_3666_EXP_1)
   Cholesterol [endoplasmic_reticulum] + 106522 prot_Q06EZ3 [cytoplasm] + (9Z,12Z,15Z,18Z,21Z)-Tetracosapentaenoyl Coenzyme A [endoplasmic_reticulum] -> Cholesterol-Ester-9,12,15,18,21-Tetra [endoplasmic_reticulum] + Coenzyme A [endoplasmic_reticulum]
   Genes: Soat1

246. Steryl-Ester Acylhydrolase (HMR_3725_EXP_1)
   Cholesterol-Ester-9,12,15,18,21-Tetra [endoplasmic_reticulum] + Water [endoplasmic_reticulum] + 0.00290465 prot_Q3TEL5 [cytoplasm] -> Cholesterol [endoplasmic_reticulum] + Proton [endoplasmic_reticulum] + 9Z,12Z,15Z,18Z,21Z-Tetracosapentaenoic Acid [endoplasmic_reticulum]
   Genes: Lipa

247. Acyl Coenzyme A:Cholesterol O-Acyltransferase (HMR_3666_EXP_2)
   Cholesterol [endoplasmic_reticulum] + 53587.4 prot_F6SMH4 [cytoplasm] + (9Z,12Z,15Z,18Z,21Z)-Tetracosapentaenoyl Coenzyme A [endoplasmic_reticulum] -> Cholesterol-Ester-9,12,15,18,21-Tetra [endoplasmic_reticulum] + Coenzyme A [endoplasmic_reticulum]
   Genes: Soat2

248. Steryl-Ester Acylhydrolase (HMR_3725_EXP_2)
   Cholesterol-Ester-9,12,15,18,21-Tetra [endoplasmic_reticulum] + Water [endoplasmic_reticulum] + 0.00421911 prot_Q64285 [cytoplasm] -> Cholesterol [endoplasmic_reticulum] + Proton [endoplasmic_reticulum] + 9Z,12Z,15Z,18Z,21Z-Tetracosapentaenoic Acid [endoplasmic_reticulum]
   Genes: Cel

249. Acyl Coenzyme A:Cholesterol O-Acyltransferase (HMR_3667_EXP_1)
   Cholesterol [endoplasmic_reticulum] + 106522 prot_Q06EZ3 [cytoplasm] + Tetracosa-6,9,12,15,18,21-All-Cis-Hexaenoyl Coenzyme A [endoplasmic_reticulum] -> Cholesterol-Ester-6,9,12,15,18,21-Tetra [endoplasmic_reticulum] + Coenzyme A [endoplasmic_reticulum]
   Genes: Soat1

250. Steryl-Ester Acylhydrolase (HMR_3726_EXP_1)
   Cholesterol-Ester-6,9,12,15,18,21-Tetra [endoplasmic_reticulum] + Water [endoplasmic_reticulum] + 0.00290465 prot_Q3TEL5 [cytoplasm] -> Cholesterol [endoplasmic_reticulum] + Proton [endoplasmic_reticulum] + 6Z,9Z,12Z,15Z,18Z,21Z-Tetracosahexaenoic Acid [endoplasmic_reticulum]
   Genes: Lipa

251. Acyl Coenzyme A:Cholesterol O-Acyltransferase (HMR_3667_EXP_2)
   Cholesterol [endoplasmic_reticulum] + 53587.4 prot_F6SMH4 [cytoplasm] + Tetracosa-6,9,12,15,18,21-All-Cis-Hexaenoyl Coenzyme A [endoplasmic_reticulum] -> Cholesterol-Ester-6,9,12,15,18,21-Tetra [endoplasmic_reticulum] + Coenzyme A [endoplasmic_reticulum]
   Genes: Soat2

252. Steryl-Ester Acylhydrolase (HMR_3726_EXP_2)
   Cholesterol-Ester-6,9,12,15,18,21-Tetra [endoplasmic_reticulum] + Water [endoplasmic_reticulum] + 0.00421911 prot_Q64285 [cytoplasm] -> Cholesterol [endoplasmic_reticulum] + Proton [endoplasmic_reticulum] + 6Z,9Z,12Z,15Z,18Z,21Z-Tetracosahexaenoic Acid [endoplasmic_reticulum]
   Genes: Cel

253. Acyl Coenzyme A:Cholesterol O-Acyltransferase (HMR_3668_EXP_1)
   Cervonyl Coenzyme A [endoplasmic_reticulum] + Cholesterol [endoplasmic_reticulum] + 106522 prot_Q06EZ3 [cytoplasm] -> Cholest-5-En-3Beta-Yl (4Z,7Z,10Z,13Z,16Z,19Z-Docosahexaenoate) [endoplasmic_reticulum] + Coenzyme A [endoplasmic_reticulum]
   Genes: Soat1

254. Steryl-Ester Acylhydrolase (HMR_3727_EXP_1)
   Cholest-5-En-3Beta-Yl (4Z,7Z,10Z,13Z,16Z,19Z-Docosahexaenoate) [endoplasmic_reticulum] + Water [endoplasmic_reticulum] + 2.21426 prot_Q3TEL5 [cytoplasm] -> Cholesterol [endoplasmic_reticulum] + Cervonic Acid, C22:6 N-3 [endoplasmic_reticulum] + Proton [endoplasmic_reticulum]
   Genes: Lipa

255. Acyl Coenzyme A:Cholesterol O-Acyltransferase (HMR_3668_EXP_2)
   Cervonyl Coenzyme A [endoplasmic_reticulum] + Cholesterol [endoplasmic_reticulum] + 53587.4 prot_F6SMH4 [cytoplasm] -> Cholest-5-En-3Beta-Yl (4Z,7Z,10Z,13Z,16Z,19Z-Docosahexaenoate) [endoplasmic_reticulum] + Coenzyme A [endoplasmic_reticulum]
   Genes: Soat2

256. Steryl-Ester Acylhydrolase (HMR_3727_EXP_2)
   Cholest-5-En-3Beta-Yl (4Z,7Z,10Z,13Z,16Z,19Z-Docosahexaenoate) [endoplasmic_reticulum] + Water [endoplasmic_reticulum] + 0.00421911 prot_Q64285 [cytoplasm] -> Cholesterol [endoplasmic_reticulum] + Cervonic Acid, C22:6 N-3 [endoplasmic_reticulum] + Proton [endoplasmic_reticulum]
   Genes: Cel

257. Acyl Coenzyme A:Cholesterol O-Acyltransferase (HMR_3669_EXP_1)
   11Z,14Z,17Z-Eicosatrienoyl Coenzyme A [endoplasmic_reticulum] + Cholesterol [endoplasmic_reticulum] + 106522 prot_Q06EZ3 [cytoplasm] -> Cholesterol-Ester-11,14,17-Eico [endoplasmic_reticulum] + Coenzyme A [endoplasmic_reticulum]
   Genes: Soat1

258. Steryl-Ester Acylhydrolase (HMR_3728_EXP_1)
   Cholesterol-Ester-11,14,17-Eico [endoplasmic_reticulum] + Water [endoplasmic_reticulum] + 0.00290465 prot_Q3TEL5 [cytoplasm] -> 11Z,14Z,17Z-Eicosatrienoic Acid [endoplasmic_reticulum] + Cholesterol [endoplasmic_reticulum] + Proton [endoplasmic_reticulum]
   Genes: Lipa

259. Acyl Coenzyme A:Cholesterol O-Acyltransferase (HMR_3669_EXP_2)
   11Z,14Z,17Z-Eicosatrienoyl Coenzyme A [endoplasmic_reticulum] + Cholesterol [endoplasmic_reticulum] + 53587.4 prot_F6SMH4 [cytoplasm] -> Cholesterol-Ester-11,14,17-Eico [endoplasmic_reticulum] + Coenzyme A [endoplasmic_reticulum]
   Genes: Soat2

260. Steryl-Ester Acylhydrolase (HMR_3728_EXP_2)
   Cholesterol-Ester-11,14,17-Eico [endoplasmic_reticulum] + Water [endoplasmic_reticulum] + 0.00421911 prot_Q64285 [cytoplasm] -> 11Z,14Z,17Z-Eicosatrienoic Acid [endoplasmic_reticulum] + Cholesterol [endoplasmic_reticulum] + Proton [endoplasmic_reticulum]
   Genes: Cel

261. Acyl Coenzyme A:Cholesterol O-Acyltransferase (HMR_3670_EXP_1)
   13Z,16Z,19Z-Docosatrienoyl Coenzyme A [endoplasmic_reticulum] + Cholesterol [endoplasmic_reticulum] + 106522 prot_Q06EZ3 [cytoplasm] -> Cholesterol-Ester-13,16,19-Doco [endoplasmic_reticulum] + Coenzyme A [endoplasmic_reticulum]
   Genes: Soat1

262. Steryl-Ester Acylhydrolase (HMR_3729_EXP_1)
   Cholesterol-Ester-13,16,19-Doco [endoplasmic_reticulum] + Water [endoplasmic_reticulum] + 0.00290465 prot_Q3TEL5 [cytoplasm] -> 13Z,16Z,19Z-Docosatrienoic Acid [endoplasmic_reticulum] + Cholesterol [endoplasmic_reticulum] + Proton [endoplasmic_reticulum]
   Genes: Lipa

263. Acyl Coenzyme A:Cholesterol O-Acyltransferase (HMR_3670_EXP_2)
   13Z,16Z,19Z-Docosatrienoyl Coenzyme A [endoplasmic_reticulum] + Cholesterol [endoplasmic_reticulum] + 53587.4 prot_F6SMH4 [cytoplasm] -> Cholesterol-Ester-13,16,19-Doco [endoplasmic_reticulum] + Coenzyme A [endoplasmic_reticulum]
   Genes: Soat2

264. Steryl-Ester Acylhydrolase (HMR_3729_EXP_2)
   Cholesterol-Ester-13,16,19-Doco [endoplasmic_reticulum] + Water [endoplasmic_reticulum] + 0.00421911 prot_Q64285 [cytoplasm] -> 13Z,16Z,19Z-Docosatrienoic Acid [endoplasmic_reticulum] + Cholesterol [endoplasmic_reticulum] + Proton [endoplasmic_reticulum]
   Genes: Cel

265. Acyl Coenzyme A:Cholesterol O-Acyltransferase (HMR_3675_EXP_1)
   Cholesterol [endoplasmic_reticulum] + Dihomo-Gamma-Linolenyl Coenzyme A [endoplasmic_reticulum] + 106522 prot_Q06EZ3 [cytoplasm] -> Cholest-5-En-3Beta-Yl (8Z,11Z,14Z-Eicosatrienoate) [endoplasmic_reticulum] + Coenzyme A [endoplasmic_reticulum]
   Genes: Soat1

266. Steryl-Ester Acylhydrolase (HMR_3734_EXP_1)
   Cholest-5-En-3Beta-Yl (8Z,11Z,14Z-Eicosatrienoate) [endoplasmic_reticulum] + Water [endoplasmic_reticulum] + 3.37975 prot_Q3TEL5 [cytoplasm] -> Cholesterol [endoplasmic_reticulum] + Dihomo-Gamma-Linolenate [endoplasmic_reticulum] + Proton [endoplasmic_reticulum]
   Genes: Lipa

267. Acyl Coenzyme A:Cholesterol O-Acyltransferase (HMR_3675_EXP_2)
   Cholesterol [endoplasmic_reticulum] + Dihomo-Gamma-Linolenyl Coenzyme A [endoplasmic_reticulum] + 53587.4 prot_F6SMH4 [cytoplasm] -> Cholest-5-En-3Beta-Yl (8Z,11Z,14Z-Eicosatrienoate) [endoplasmic_reticulum] + Coenzyme A [endoplasmic_reticulum]
   Genes: Soat2

268. Steryl-Ester Acylhydrolase (HMR_3734_EXP_2)
   Cholest-5-En-3Beta-Yl (8Z,11Z,14Z-Eicosatrienoate) [endoplasmic_reticulum] + Water [endoplasmic_reticulum] + 0.00421911 prot_Q64285 [cytoplasm] -> Cholesterol [endoplasmic_reticulum] + Dihomo-Gamma-Linolenate [endoplasmic_reticulum] + Proton [endoplasmic_reticulum]
   Genes: Cel

269. Acyl Coenzyme A:Cholesterol O-Acyltransferase (HMR_3677_EXP_1)
   Adrenoyl Coenzyme A [endoplasmic_reticulum] + Cholesterol [endoplasmic_reticulum] + 106522 prot_Q06EZ3 [cytoplasm] -> Cholest-5-En-3Beta-Yl (7Z,10Z,13Z,16Z-Docosatetraenoate) [endoplasmic_reticulum] + Coenzyme A [endoplasmic_reticulum]
   Genes: Soat1

270. Steryl-Ester Acylhydrolase (HMR_3736_EXP_1)
   Cholest-5-En-3Beta-Yl (7Z,10Z,13Z,16Z-Docosatetraenoate) [endoplasmic_reticulum] + Water [endoplasmic_reticulum] + 3.09546 prot_Q3TEL5 [cytoplasm] -> Adrenic Acid [endoplasmic_reticulum] + Cholesterol [endoplasmic_reticulum] + Proton [endoplasmic_reticulum]
   Genes: Lipa

271. Acyl Coenzyme A:Cholesterol O-Acyltransferase (HMR_3677_EXP_2)
   Adrenoyl Coenzyme A [endoplasmic_reticulum] + Cholesterol [endoplasmic_reticulum] + 53587.4 prot_F6SMH4 [cytoplasm] -> Cholest-5-En-3Beta-Yl (7Z,10Z,13Z,16Z-Docosatetraenoate) [endoplasmic_reticulum] + Coenzyme A [endoplasmic_reticulum]
   Genes: Soat2

272. Steryl-Ester Acylhydrolase (HMR_3736_EXP_2)
   Cholest-5-En-3Beta-Yl (7Z,10Z,13Z,16Z-Docosatetraenoate) [endoplasmic_reticulum] + Water [endoplasmic_reticulum] + 0.00421911 prot_Q64285 [cytoplasm] -> Adrenic Acid [endoplasmic_reticulum] + Cholesterol [endoplasmic_reticulum] + Proton [endoplasmic_reticulum]
   Genes: Cel

273. Acyl Coenzyme A:Cholesterol O-Acyltransferase (HMR_3678_EXP_1)
   Cholesterol [endoplasmic_reticulum] + 106522 prot_Q06EZ3 [cytoplasm] + (9Z,12Z,15Z,18Z)-Tetracosatetraenoyl Coenzyme A [endoplasmic_reticulum] -> Cholesterol-Ester-9,12,15,18-Tetraco [endoplasmic_reticulum] + Coenzyme A [endoplasmic_reticulum]
   Genes: Soat1

274. Steryl-Ester Acylhydrolase (HMR_3737_EXP_1)
   Cholesterol-Ester-9,12,15,18-Tetraco [endoplasmic_reticulum] + Water [endoplasmic_reticulum] + 0.00290465 prot_Q3TEL5 [cytoplasm] -> Cholesterol [endoplasmic_reticulum] + Proton [endoplasmic_reticulum] + 9Z,12Z,15Z,18Z-Tetracosatetraenoic Acid [endoplasmic_reticulum]
   Genes: Lipa

275. Acyl Coenzyme A:Cholesterol O-Acyltransferase (HMR_3678_EXP_2)
   Cholesterol [endoplasmic_reticulum] + 53587.4 prot_F6SMH4 [cytoplasm] + (9Z,12Z,15Z,18Z)-Tetracosatetraenoyl Coenzyme A [endoplasmic_reticulum] -> Cholesterol-Ester-9,12,15,18-Tetraco [endoplasmic_reticulum] + Coenzyme A [endoplasmic_reticulum]
   Genes: Soat2

276. Steryl-Ester Acylhydrolase (HMR_3737_EXP_2)
   Cholesterol-Ester-9,12,15,18-Tetraco [endoplasmic_reticulum] + Water [endoplasmic_reticulum] + 0.00421911 prot_Q64285 [cytoplasm] -> Cholesterol [endoplasmic_reticulum] + Proton [endoplasmic_reticulum] + 9Z,12Z,15Z,18Z-Tetracosatetraenoic Acid [endoplasmic_reticulum]
   Genes: Cel

277. Acyl Coenzyme A:Cholesterol O-Acyltransferase (HMR_3679_EXP_1)
   Cholesterol [endoplasmic_reticulum] + 106522 prot_Q06EZ3 [cytoplasm] + Tetracosa-6,9,12,15,18-All-Cis-Pentaenoyl Coenzyme A [endoplasmic_reticulum] -> Cholesterol-Ester-6,9,12,15,18-Tetraco [endoplasmic_reticulum] + Coenzyme A [endoplasmic_reticulum]
   Genes: Soat1

278. Steryl-Ester Acylhydrolase (HMR_3738_EXP_1)
   Cholesterol-Ester-6,9,12,15,18-Tetraco [endoplasmic_reticulum] + Water [endoplasmic_reticulum] + 0.00290465 prot_Q3TEL5 [cytoplasm] -> Cholesterol [endoplasmic_reticulum] + Proton [endoplasmic_reticulum] + 6Z,9Z,12Z,15Z,18Z-Tetracosapentaenoic Acid [endoplasmic_reticulum]
   Genes: Lipa

279. Acyl Coenzyme A:Cholesterol O-Acyltransferase (HMR_3679_EXP_2)
   Cholesterol [endoplasmic_reticulum] + 53587.4 prot_F6SMH4 [cytoplasm] + Tetracosa-6,9,12,15,18-All-Cis-Pentaenoyl Coenzyme A [endoplasmic_reticulum] -> Cholesterol-Ester-6,9,12,15,18-Tetraco [endoplasmic_reticulum] + Coenzyme A [endoplasmic_reticulum]
   Genes: Soat2

280. Steryl-Ester Acylhydrolase (HMR_3738_EXP_2)
   Cholesterol-Ester-6,9,12,15,18-Tetraco [endoplasmic_reticulum] + Water [endoplasmic_reticulum] + 0.00421911 prot_Q64285 [cytoplasm] -> Cholesterol [endoplasmic_reticulum] + Proton [endoplasmic_reticulum] + 6Z,9Z,12Z,15Z,18Z-Tetracosapentaenoic Acid [endoplasmic_reticulum]
   Genes: Cel

281. Acyl Coenzyme A:Cholesterol O-Acyltransferase (HMR_3680_EXP_1)
   Cholesterol [endoplasmic_reticulum] + (4Z,7Z,10Z,13Z,16Z)-Docosapentaenoyl Coenzyme A [endoplasmic_reticulum] + 106522 prot_Q06EZ3 [cytoplasm] -> Cholesterol-Ester-4,7,10,13,16-Docosa [endoplasmic_reticulum] + Coenzyme A [endoplasmic_reticulum]
   Genes: Soat1

282. Steryl-Ester Acylhydrolase (HMR_3739_EXP_1)
   Cholesterol-Ester-4,7,10,13,16-Docosa [endoplasmic_reticulum] + Water [endoplasmic_reticulum] + 0.00290465 prot_Q3TEL5 [cytoplasm] -> Cholesterol [endoplasmic_reticulum] + (4Z,7Z,10Z,13Z,16Z)-Docosa-4,7,10,13,16-Pentaenoic Acid [endoplasmic_reticulum] + Proton [endoplasmic_reticulum]
   Genes: Lipa

283. Acyl Coenzyme A:Cholesterol O-Acyltransferase (HMR_3680_EXP_2)
   Cholesterol [endoplasmic_reticulum] + (4Z,7Z,10Z,13Z,16Z)-Docosapentaenoyl Coenzyme A [endoplasmic_reticulum] + 53587.4 prot_F6SMH4 [cytoplasm] -> Cholesterol-Ester-4,7,10,13,16-Docosa [endoplasmic_reticulum] + Coenzyme A [endoplasmic_reticulum]
   Genes: Soat2

284. Steryl-Ester Acylhydrolase (HMR_3739_EXP_2)
   Cholesterol-Ester-4,7,10,13,16-Docosa [endoplasmic_reticulum] + Water [endoplasmic_reticulum] + 0.00421911 prot_Q64285 [cytoplasm] -> Cholesterol [endoplasmic_reticulum] + (4Z,7Z,10Z,13Z,16Z)-Docosa-4,7,10,13,16-Pentaenoic Acid [endoplasmic_reticulum] + Proton [endoplasmic_reticulum]
   Genes: Cel

285. Acyl Coenzyme A:Cholesterol O-Acyltransferase (HMR_3681_EXP_1)
   (11Z,14Z)-Icosadienoyl Coenzyme A [endoplasmic_reticulum] + Cholesterol [endoplasmic_reticulum] + 106522 prot_Q06EZ3 [cytoplasm] -> Cholest-5-En-3Beta-Yl (11Z,14Z-Eicosadienoate) [endoplasmic_reticulum] + Coenzyme A [endoplasmic_reticulum]
   Genes: Soat1

286. Steryl-Ester Acylhydrolase (HMR_3740_EXP_1)
   Cholest-5-En-3Beta-Yl (11Z,14Z-Eicosadienoate) [endoplasmic_reticulum] + Water [endoplasmic_reticulum] + 3.56065 prot_Q3TEL5 [cytoplasm] -> 11Z,14Z-Eicosadienoic Acid [endoplasmic_reticulum] + Cholesterol [endoplasmic_reticulum] + Proton [endoplasmic_reticulum]
   Genes: Lipa

287. Acyl Coenzyme A:Cholesterol O-Acyltransferase (HMR_3681_EXP_2)
   (11Z,14Z)-Icosadienoyl Coenzyme A [endoplasmic_reticulum] + Cholesterol [endoplasmic_reticulum] + 53587.4 prot_F6SMH4 [cytoplasm] -> Cholest-5-En-3Beta-Yl (11Z,14Z-Eicosadienoate) [endoplasmic_reticulum] + Coenzyme A [endoplasmic_reticulum]
   Genes: Soat2

288. Steryl-Ester Acylhydrolase (HMR_3740_EXP_2)
   Cholest-5-En-3Beta-Yl (11Z,14Z-Eicosadienoate) [endoplasmic_reticulum] + Water [endoplasmic_reticulum] + 0.00421911 prot_Q64285 [cytoplasm] -> 11Z,14Z-Eicosadienoic Acid [endoplasmic_reticulum] + Cholesterol [endoplasmic_reticulum] + Proton [endoplasmic_reticulum]
   Genes: Cel

289. Acyl Coenzyme A:Cholesterol O-Acyltransferase (HMR_3682_EXP_1)
   13Z,16Z-Docosadienoyl Coenzyme A [endoplasmic_reticulum] + Cholesterol [endoplasmic_reticulum] + 106522 prot_Q06EZ3 [cytoplasm] -> Cholest-5-En-3Beta-Yl (13Z,16Z-Docosadienoate) [endoplasmic_reticulum] + Coenzyme A [endoplasmic_reticulum]
   Genes: Soat1

290. Steryl-Ester Acylhydrolase (HMR_3741_EXP_1)
   Cholest-5-En-3Beta-Yl (13Z,16Z-Docosadienoate) [endoplasmic_reticulum] + Water [endoplasmic_reticulum] + 3.62266 prot_Q3TEL5 [cytoplasm] -> 13Z,16Z-Docosadienoic Acid [endoplasmic_reticulum] + Cholesterol [endoplasmic_reticulum] + Proton [endoplasmic_reticulum]
   Genes: Lipa

291. Acyl Coenzyme A:Cholesterol O-Acyltransferase (HMR_3682_EXP_2)
   13Z,16Z-Docosadienoyl Coenzyme A [endoplasmic_reticulum] + Cholesterol [endoplasmic_reticulum] + 53587.4 prot_F6SMH4 [cytoplasm] -> Cholest-5-En-3Beta-Yl (13Z,16Z-Docosadienoate) [endoplasmic_reticulum] + Coenzyme A [endoplasmic_reticulum]
   Genes: Soat2

292. Steryl-Ester Acylhydrolase (HMR_3741_EXP_2)
   Cholest-5-En-3Beta-Yl (13Z,16Z-Docosadienoate) [endoplasmic_reticulum] + Water [endoplasmic_reticulum] + 0.00421911 prot_Q64285 [cytoplasm] -> 13Z,16Z-Docosadienoic Acid [endoplasmic_reticulum] + Cholesterol [endoplasmic_reticulum] + Proton [endoplasmic_reticulum]
   Genes: Cel

293. Lathosterol oxidase (LSTO2r_EXP_2), EC 1.14.21.6
   Proton [endoplasmic_reticulum] + 5Alpha-Cholest-7-En-3Beta-Ol [endoplasmic_reticulum] + Nicotinamide Adenine Dinucleotide Phosphate - Reduced [endoplasmic_reticulum] + Oxygen [endoplasmic_reticulum] + 19.105 prot_A1L3S6 [cytoplasm] -> Cholesta-5,7-Dien-3Beta-Ol [endoplasmic_reticulum] + 2 Water [endoplasmic_reticulum] + Nicotinamide Adenine Dinucleotide Phosphate [endoplasmic_reticulum]
   Genes: Cyp7a1

294. Lanosterol D24-reductase Biosynthesis of steroids EC:1.3.1.72 (r0783)
   5Alpha-Cholest-7-En-3Beta-Ol [endoplasmic_reticulum] + Nicotinamide Adenine Dinucleotide Phosphate [endoplasmic_reticulum] + 7.9054 prot_Q8VCH6 [cytoplasm] -> 5Alpha-Cholesta-7,24-Dien-3Beta-Ol [endoplasmic_reticulum] + Proton [endoplasmic_reticulum] + Nicotinamide Adenine Dinucleotide Phosphate - Reduced [endoplasmic_reticulum]
   Genes: Dhcr24

295. 24-dehydrocholesterol reductase [Precursor] (DHCR242r_EXP_1)
   5Alpha-Cholesta-7,24-Dien-3Beta-Ol [endoplasmic_reticulum] + Flavin Adenine Dinucleotide Reduced [endoplasmic_reticulum] + 13.4356 prot_Q8VCH6 [cytoplasm] -> Flavin Adenine Dinucleotide Oxidized [endoplasmic_reticulum] + 5Alpha-Cholest-7-En-3Beta-Ol [endoplasmic_reticulum]
   Genes: Dhcr24

296. 24-dehydrocholesterol reductase [Precursor] (DHCR242r_EXP_2)
   5Alpha-Cholesta-7,24-Dien-3Beta-Ol [endoplasmic_reticulum] + Flavin Adenine Dinucleotide Reduced [endoplasmic_reticulum] + 19.105 prot_A1L3S6 [cytoplasm] -> Flavin Adenine Dinucleotide Oxidized [endoplasmic_reticulum] + 5Alpha-Cholest-7-En-3Beta-Ol [endoplasmic_reticulum]
   Genes: Cyp7a1

297. Lathosterol oxidase (LSTO1r)
   5Alpha-Cholesta-7,24-Dien-3Beta-Ol [endoplasmic_reticulum] + Proton [endoplasmic_reticulum] + Nicotinamide Adenine Dinucleotide Phosphate - Reduced [endoplasmic_reticulum] + Oxygen [endoplasmic_reticulum] + 2.08871 prot_O88822 [cytoplasm] -> Cholesta-5,7,24-Trien-3Beta-Ol [endoplasmic_reticulum] + 2 Water [endoplasmic_reticulum] + Nicotinamide Adenine Dinucleotide Phosphate [endoplasmic_reticulum]
   Genes: Sc5d

298. 7-dehydrocholesterol reductase (DHCR71r), EC 1.3.1.21
   Cholesta-5,7,24-Trien-3Beta-Ol [endoplasmic_reticulum] + Proton [endoplasmic_reticulum] + Nicotinamide Adenine Dinucleotide Phosphate - Reduced [endoplasmic_reticulum] + 0.0341928 prot_A0A140LI18 [cytoplasm] -> Desmosterol [endoplasmic_reticulum] + Nicotinamide Adenine Dinucleotide Phosphate [endoplasmic_reticulum]
   Genes: Dhcr7

299. 24-dehydrocholesterol reductase [Precursor] (DHCR243r)
   Desmosterol [endoplasmic_reticulum] + Flavin Adenine Dinucleotide Reduced [endoplasmic_reticulum] + 13.4356 prot_Q8VCH6 [cytoplasm] -> Cholesterol [endoplasmic_reticulum] + Flavin Adenine Dinucleotide Oxidized [endoplasmic_reticulum]
   Genes: Dhcr24

300. Lanosterol D24-reductase Biosynthesis of steroids EC:1.3.1.72 (reversible) (r0783_REV)
   5Alpha-Cholesta-7,24-Dien-3Beta-Ol [endoplasmic_reticulum] + Proton [endoplasmic_reticulum] + Nicotinamide Adenine Dinucleotide Phosphate - Reduced [endoplasmic_reticulum] + 11.921 prot_Q8VCH6 [cytoplasm] -> 5Alpha-Cholest-7-En-3Beta-Ol [endoplasmic_reticulum] + Nicotinamide Adenine Dinucleotide Phosphate [endoplasmic_reticulum]
   Genes: Dhcr24

301. 3-beta-hydroxysteroid-delta(8),delta(7)-isomerase (EBP1r), EC 5.3.3.5
   17.215 prot_P70245 [cytoplasm] + Zymosterol [endoplasmic_reticulum] -> 5Alpha-Cholesta-7,24-Dien-3Beta-Ol [endoplasmic_reticulum]
   Genes: Ebp

302. Delta24-sterol reductase Biosynthesis of steroids EC:1.3.1.72 (r1380)
   Proton [endoplasmic_reticulum] + Nicotinamide Adenine Dinucleotide Phosphate - Reduced [endoplasmic_reticulum] + 11.921 prot_Q8VCH6 [cytoplasm] + Zymosterol [endoplasmic_reticulum] -> Nicotinamide Adenine Dinucleotide Phosphate [endoplasmic_reticulum] + Cholesta-8(9)-En-3Beta-Ol [endoplasmic_reticulum]
   Genes: Dhcr24

303. C-4 methyl sterol oxidase (C4STMO2r_EXP_1)
   3-Keto-4-Methylzymosterol [endoplasmic_reticulum] + Nicotinamide Adenine Dinucleotide [endoplasmic_reticulum] + Oxygen [endoplasmic_reticulum] + 20.3516 prot_Q9CRA4 [cytoplasm] -> Carbon Dioxide [endoplasmic_reticulum] + Proton [endoplasmic_reticulum] + Nicotinamide Adenine Dinucleotide - Reduced [endoplasmic_reticulum] + Zymosterol Intermediate 2 [endoplasmic_reticulum]
   Genes: Msmo1

304. C-4 methyl sterol oxidase (C4STMO2r_EXP_2)
   3-Keto-4-Methylzymosterol [endoplasmic_reticulum] + Nicotinamide Adenine Dinucleotide [endoplasmic_reticulum] + Oxygen [endoplasmic_reticulum] + 1.57249 prot_Q3US15 [cytoplasm] -> Carbon Dioxide [endoplasmic_reticulum] + Proton [endoplasmic_reticulum] + Nicotinamide Adenine Dinucleotide - Reduced [endoplasmic_reticulum] + Zymosterol Intermediate 2 [endoplasmic_reticulum]
   Genes: Nsdhl

305. C-3 sterol dehydrogenase (4-methylzymosterol) (C3STDH1r), EC 5.3.3.1
   4Alpha-Methylzymosterol-4-Carboxylate [endoplasmic_reticulum] + Nicotinamide Adenine Dinucleotide [endoplasmic_reticulum] + 1.57249 prot_Q3US15 [cytoplasm] -> 3-Keto-4-Methylzymosterol [endoplasmic_reticulum] + Carbon Dioxide [endoplasmic_reticulum] + Proton [endoplasmic_reticulum] + Nicotinamide Adenine Dinucleotide - Reduced [endoplasmic_reticulum]
   Genes: Nsdhl

306. Hydroxymethylglutaryl CoA synthase  mitochondrial (HMGCOASm), EC 2.3.3.10
   Acetoacetyl Coenzyme A [mitochondrion] + Acetyl Coenzyme A [mitochondrion] + Water [mitochondrion] + 292.516 prot_P54869 [cytoplasm] -> Coenzyme A [mitochondrion] + Proton [mitochondrion] + Hydroxymethylglutaryl Coenzyme A [mitochondrion]
   Genes: Hmgcs2

307. Hydroxymethylglutaryl-CoA lyase (HMGLm_EXP_1), EC 4.1.3.4
   Hydroxymethylglutaryl Coenzyme A [mitochondrion] + 74.8885 prot_P38060 [cytoplasm] -> Acetoacetate [mitochondrion] + Acetyl Coenzyme A [mitochondrion]
   Genes: Hmgcl

308. Acetoacetate:CoA ligase (AMP-forming) Butanoate metabolism EC:6.2.1.16 (r0321)
   Acetoacetate [mitochondrion] + Adenosine Triphosphate [mitochondrion] + Coenzyme A [mitochondrion] + 1.95501 prot_Q8K3J7 [cytoplasm] -> Acetoacetyl Coenzyme A [mitochondrion] + Adenosine Monophosphate [mitochondrion] + Diphosphate [mitochondrion]
   Genes: Aacs

309. Hydroxymethylglutaryl-CoA lyase (HMGLm_EXP_2), EC 4.1.3.4
   Hydroxymethylglutaryl Coenzyme A [mitochondrion] + 80.1619 prot_Q8JZS7 [cytoplasm] -> Acetoacetate [mitochondrion] + Acetyl Coenzyme A [mitochondrion]
   Genes: Hmgcll1

310. Cytochrome P450 lanosterol 14-alpha-demethylase (LNS14DMr)
   2 Proton [endoplasmic_reticulum] + Lanosterol [endoplasmic_reticulum] + 3 Nicotinamide Adenine Dinucleotide Phosphate - Reduced [endoplasmic_reticulum] + 3 Oxygen [endoplasmic_reticulum] + 1.25083 prot_Q8K0C4 [cytoplasm] -> 4,4-Dimethyl-5Alpha-Cholesta-8,14,24-Trien-3Beta-Ol [endoplasmic_reticulum] + Formate [endoplasmic_reticulum] + 4 Water [endoplasmic_reticulum] + 3 Nicotinamide Adenine Dinucleotide Phosphate [endoplasmic_reticulum]
   Genes: Cyp51

311. Lanosterol synthase (LNSTLSr), EC 5.4.99.7
   Squalene 2,3-Epoxide [endoplasmic_reticulum] + 2.15837 prot_F7BJL0 [cytoplasm] -> Lanosterol [endoplasmic_reticulum]
   Genes: Lss

312. Squalene epoxidase  endoplasmic reticular  NADP (SQLEr), EC 1.14.13.132, 1.14.14.17, 1.14.99.7
   Proton [endoplasmic_reticulum] + Nicotinamide Adenine Dinucleotide Phosphate - Reduced [endoplasmic_reticulum] + Oxygen [endoplasmic_reticulum] + 233.077 prot_Q3TQK8 [cytoplasm] + Squalene [endoplasmic_reticulum] -> Squalene 2,3-Epoxide [endoplasmic_reticulum] + Water [endoplasmic_reticulum] + Nicotinamide Adenine Dinucleotide Phosphate [endoplasmic_reticulum]
   Genes: Sqle

313. Squalene synthase (SQLSr), EC 2.5.1.21
   2 Farnesyl Diphosphate [endoplasmic_reticulum] + Proton [endoplasmic_reticulum] + Nicotinamide Adenine Dinucleotide Phosphate - Reduced [endoplasmic_reticulum] + 1.22398 prot_A0A286YD20 [cytoplasm] -> Nicotinamide Adenine Dinucleotide Phosphate [endoplasmic_reticulum] + 2 Diphosphate [endoplasmic_reticulum] + Squalene [endoplasmic_reticulum]
   Genes: Fdft1

314. Presqualene Diphosphate:Farnesyl-Diphosphate Farnesyltransferase (reversible) (r0575_REV)
   Nicotinamide Adenine Dinucleotide Phosphate [endoplasmic_reticulum] + Diphosphate [endoplasmic_reticulum] + 13.3566 prot_A0A286YD20 [cytoplasm] + Squalene [endoplasmic_reticulum] -> Presqualene Diphosphate [endoplasmic_reticulum] + Proton [endoplasmic_reticulum] + Nicotinamide Adenine Dinucleotide Phosphate - Reduced [endoplasmic_reticulum]
   Genes: Fdft1

315. Farnesyl-Diphosphate:Farnesyl-Diphosphate Farnesyltransferase (reversible) (r0170_REV)
   Presqualene Diphosphate [endoplasmic_reticulum] + Diphosphate [endoplasmic_reticulum] + 165.168 prot_A0A286YD20 [cytoplasm] -> 2 Farnesyl Diphosphate [endoplasmic_reticulum]
   Genes: Fdft1

316. Farnesyl-Diphosphate:Farnesyl-Diphosphate Farnesyltransferase (r0170)
   2 Farnesyl Diphosphate [endoplasmic_reticulum] + 416.852 prot_A0A286YD20 [cytoplasm] -> Presqualene Diphosphate [endoplasmic_reticulum] + Diphosphate [endoplasmic_reticulum]
   Genes: Fdft1

317. Presqualene Diphosphate:Farnesyl-Diphosphate Farnesyltransferase (r0575)
   Presqualene Diphosphate [endoplasmic_reticulum] + Proton [endoplasmic_reticulum] + Nicotinamide Adenine Dinucleotide Phosphate - Reduced [endoplasmic_reticulum] + 1.22398 prot_A0A286YD20 [cytoplasm] -> Nicotinamide Adenine Dinucleotide Phosphate [endoplasmic_reticulum] + Diphosphate [endoplasmic_reticulum] + Squalene [endoplasmic_reticulum]
   Genes: Fdft1